AGORA2 Escherichia coli O55 H7 str USDA 5905, a genome-scale metabolic model of Escherichia coli O55 H7 str USDA 5905: subsystems with one or two reactions

- 3-hydroxypropanoyl-CoA(4-) <-> Water + acryloyl-CoA(4-) in the cytosol. 3-Hydroxypropionyl-CoA hydro-lyase, encoded by L241_RS11490 or L241_RS12875.
Subsystem: Carbon fixation pathways in prokaryotes

- Coenzyme A + 3-Oxoadipyl-CoA -> Acetyl-CoA + Succinyl-CoA in the cytosol. 3-oxoadipyl-CoA thiolase (EC 2.3.1.174), no gene assigned.
Subsystem: Benzoate degradation

- 4-nitrophenyl phosphate(2-) + Water -> proton + hydrogenphosphate + 4-Hydroxynitrobenzene, p-Nitrophenol in the cytosol. 4-Nitrophenyl phosphate phosphohydrolase (EC 3.1.3.1, 3.1.3.2, 3.1.3.41), encoded by L241_RS23445.
- Benzamide + Water -> benzoate + Ammonium in the cytosol. Acylamide aminohydrolase (EC 3.5.1.4), encoded by L241_RS14810.
Subsystem: Aminobenzoate degradation

- 4-Aminobutanal + Water + Nicotinamide adenine dinucleotide -> 4-Aminobutanoate + 2 proton + Nicotinamide adenine dinucleotide - reduced in the cytosol. Aminobutyraldehyde Dehydrogenase (EC 1.2.1.-, 1.2.1.19, 1.2.1.3), encoded by L241_RS03685.
- L-aspartate + proton -> beta-alanine + Carbon dioxide in the cytosol. Aspartate 1-Decarboxylase (EC 4.1.1.11, 4.1.1.15), encoded by 926030.3.130.peg.
Subsystem: Beta-alanine metabolism

- Benzamide [extracellular space] <-> Benzamide [periplasm]. Benzamide diffusion extracellular to periplasm, no gene assigned.
Subsystem: Transport, extracellular

- Water + Isochorismate -> 2,3-Dihydro-2,3-dihydroxybenzoate + Pyruvate in the cytosol. isochorismatase (EC 3.3.2.1), encoded by L241_RS06375.
- 2,3-Dihydro-2,3-dihydroxybenzoate + Nicotinamide adenine dinucleotide <-> 2,3-Dihydroxybenzoate + proton + Nicotinamide adenine dinucleotide - reduced in the cytosol. 2,3-dihydro-2,3-dihydroxybenzoate dehydrogenase (EC 1.3.1.28), encoded by L241_RS06380.
Subsystem: Biosynthesis of siderophore group nonribosomal peptides

- dTTP + D-Glucose 1-phosphate + proton -> dTDP-glucose(2-) + Diphosphate in the cytosol. Glucose-1-Phosphate Thymidylyltransferase (EC 2.7.7.24), encoded by L241_RS13175.
- dTDP-glucose(2-) -> dTDP-4-dehydro-6-deoxy-alpha-D-glucose(2-) + Water in the cytosol. DTDPglucose 4, 6-Dehydratase (EC 4.2.1.46), encoded by L241_RS13180.
Subsystem: Nucleotide sugar metabolism

- Water + Lactulose -> D-Fructose + D-Galactose in the cytosol. B-galactosidase (Lactulose), encoded by 926030.3.1090_12.peg.
Subsystem: Heparan sulfate degradation

- L-Glutamyl-tRNA(Glu) + proton + Nicotinamide adenine dinucleotide phosphate - reduced -> L-Glutamate 1-semialdehyde + Nicotinamide adenine dinucleotide phosphate + tRNA (Glu) in the cytosol. glutamyl-tRNA reductase (EC 1.2.1.70), encoded by L241_RS05935.
- ATP + L-glutamate + tRNA (Glu) -> AMP + L-Glutamyl-tRNA(Glu) + Diphosphate in the cytosol. Glutamyl-tRNA synthetase (EC 6.1.1.17), encoded by L241_RS11795.
Subsystem: tRNA Charging

- Carbon dioxide + Water <-> proton + Bicarbonate in the cytosol. Carboxylic Acid Dissociation (EC 4.2.1.1), encoded by L241_RS23225 or L241_RS00130.
Subsystem: Miscellaneous

- Isopentenyl diphosphate <-> Dimethylallyl diphosphate in the cytosol. Isopentenyl-Diphosphate D-Isomerase (EC 5.3.3.2), encoded by L241_RS18225.
Subsystem: Squalene and cholesterol synthesis

- Water + Diphosphate -> proton + 2 hydrogenphosphate in the cytosol. Inorganic Diphosphatase (EC 3.6.1.1), encoded by L241_RS01610.
Subsystem: Oxidative phosphorylation

- ATP + Lipoate <-> lipoyl-AMP(1-) + Diphosphate in the cytosol. RE1944 (EC 2.3.1.65), encoded by L241_RS00895 or L241_RS00890.
Subsystem: Lipoate metabolism

- ATP + Water + Selenide -> AMP + hydrogenphosphate + Selenophosphate in the cytosol. Selenophosphate Synthase (EC 2.7.9.3), encoded by L241_RS21645.
Subsystem: Selenoamino acid metabolism

- Naphthyl-2-methyl-succinic acid + Succinyl-CoA <-> Naphthyl-2-methyl-succinyl-CoA + Succinate in the cytosol. Acetyl-CoA:acetoacetyl-CoA transferase, alpha subunit (EC 2.8.3.8) (EC 2.8.3.-), encoded by L241_RS21275 and L241_RS21275.
Subsystem: Naphthalene degradation